# Cardiolipin Biosynthesis CL(16:1(9Z)/14:0/18:1(9Z)/18:1(9Z)) (SMP0209398)

Organism: Homo sapiens
Category: Metabolic

## Summary
Cardiolipin (CL) is an important component of the inner mitochondrial membrane where it constitutes about 20% of the total lipid composition. It is essential for the optimal function of numerous enzymes that are involved in mitochondrial energy metabolism (Wikipedia). Cardiolipin biosynthesis occurs mainly in the mitochondria, but there also exists an alternative synthesis route for CDP-diacylglycerol that takes place in the endoplasmic reticulum. This second route may supplement this pathway. All membrane-localized enzymes are coloured dark green in the image. First, dihydroxyacetone phosphate (or glycerone phosphate) from glycolysis is used by the cytosolic enzyme glycerol-3-phosphate dehydrogenase [NAD(+)] to synthesize sn-glycerol 3-phosphate. Second, the mitochondrial outer membrane enzyme glycerol-3-phosphate acyltransferase esterifies an acyl-group to the sn-1 position of sn-glycerol 3-phosphate to form 1-acyl-sn-glycerol 3-phosphate (lysophosphatidic acid or LPA). Third, the enzyme 1-acyl-sn-glycerol-3-phosphate acyltransferase converts LPA into phosphatidic acid (PA or 1,2-diacyl-sn-glycerol 3-phosphate) by esterifying an acyl-group to the sn-2 position of the glycerol backbone. PA is then transferred to the inner mitochondrial membrane to continue cardiolipin synthesis. Fourth, magnesium-dependent phosphatidate cytidylyltransferase catalyzes the conversion of PA into CDP-diacylglycerol. Fifth, CDP-diacylglycerol--glycerol-3-phosphate 3-phosphatidyltransferase synthesizes phosphatidylglycerophosphate (PGP). Sixth, phosphatidylglycerophosphatase and protein-tyrosine phosphatase dephosphorylates PGP to form phosphatidylglycerol (PG). Last, cardiolipin synthase catalyzes the synthesis of cardiolipin by transferring a phosphatidyl group from a second CDP-diacylglycerol to PG. It requires a divalent metal cation cofactor.

## Proteins
Glycerol-3-phosphate dehydrogenase [NAD(+)], cytoplasmic (GPD1, P21695); 1-Acyl-sn-glycerol-3-phosphate acyltransferase epsilon (AGPAT5, Q9NUQ2); Phosphatidate cytidylyltransferase 2 (CDS2, O95674); CDP-diacylglycerol--glycerol-3-phosphate 3-phosphatidyltransferase, mitochondrial (PGS1, Q32NB8); Phosphatidylglycerophosphatase and protein-tyrosine phosphatase 1 (PTPMT1, Q8WUK0); Cardiolipin synthase (CRLS1, Q9UJA2); Glycerol-3-phosphate acyltransferase

## Genes in the diagram
GPAM

## Metabolites
CDP-DG(16:1(9Z)/14:0); CDP-DG(18:1(9Z)/18:1(9Z)); CL(16:1(9Z)/14:0/18:1(9Z)/18:1(9Z)); Coenzyme A; Cytidine monophosphate; Cytidine triphosphate; Dihydroxyacetone phosphate; Glycerol 3-phosphate; Hydrogen Ion; LysoPA(16:1(9Z)/0:0); NAD; NADH; PA(16:1(9Z)/14:0); PG(16:0/16:0); PGP(16:1(9Z)/14:0); Phosphate; Pyrophosphate; Tetradecanoyl-CoA ; Water

## Reactions among these elements
1. Dihydroxyacetone phosphate + NADH => Glycerol 3-phosphate + NAD; catalysed by Glycerol-3-phosphate dehydrogenase [NAD(+)], cytoplasmic (GPD1)

## References
PMID 16678169, PMID 21173190, PMID 22409430, PMID 18238778, PMID 16460752, PMID 24549054, PMID 7772607, PMID 14702039, PMID 17974005